One subsystem of Lactobacillus iners AB-1 (Tjmoutinho/Lactobacillus), a genome-scale metabolic model of Lactobacillus iners: 3 reactions and 2 genes.
The model file names no subsystems; reactions are grouped by the subsystem or pathway that their identifiers have in BiGG, VMH, KEGG or MetaCyc, so a group may be only a fragment of its pathway.

reaction | equation | compartment | EC | gene rule | PMID
trans-3-Chloro-2-propene-1-ol:NAD+ oxidoreductase | NAD + trans-3-Chloro-2-propene-1-ol ⇌ NADH + H+ + 3-Chloroallyl aldehyde | cytosol | 1.1.1.1 | 713605_._5_._peg_._1201 | -
cis-3-Chloro-2-propene-1-ol:NAD+ oxidoreductase | NAD + cis-3-Chloro-2-propene-1-ol ⇌ NADH + H+ + cis-3-Chloroallyl aldehyde | cytosol | 1.1.1.1 | 713605_._5_._peg_._1201 | -
dichloromethane chloride-lyase (adding H2O; chloride-hydrolysing; formaldehyde-forming) | H2O + Dichloromethane ⇌ Formaldehyde + 2 H+ + 2 Cl- | cytosol | 4.5.1.3 | 713605_._5_._peg_._142 | -

Genes: 713605_._5_._peg_._1201, 713605_._5_._peg_._142

Subsystem: Chloroalkane and chloroalkene degradation